Nitrogen metabolism in Citrobacter freundii CFNIH1
Subsystem of KBase model GCF_000648515.1, a genome-scale metabolic model of Citrobacter freundii CFNIH1. It holds 6 reactions and 7 genes.
The model file names no subsystems; reactions are grouped by the subsystem or pathway that their identifiers have in BiGG, VMH, KEGG or MetaCyc, so a group may be only a fragment of its pathway.

reaction | equation | compartment | EC | gene rule | PMID
rxn00102_c0: carbonate hydro-lyase (carbon-dioxide-forming) | H+ + H2CO3 ⇌ H2O + CO2 | cytosol | 4.2.1.1 | CFNIH1_RS10200 and CFNIH1_RS00170 and CFNIH1_RS03465 | -
rxn03990_c0: nitric oxide, NAD(P)H2:oxygen oxidoreductase | NADH + 2 O2 + 2 NO ⇌ NAD + H+ + 2 Nitrate | cytosol | 1.14.12.17 | CFNIH1_RS23775 | -
rxn03991_c0: nitric oxide, NADPH2:oxygen oxidoreductase | NADPH + 2 O2 + 2 NO ⇌ NADP + H+ + 2 Nitrate | cytosol | 1.14.12.17 | CFNIH1_RS23775 | -
rxn03978_c0: ammonia:ferricytochrome-c oxidoreductase | 2 H2O + NH3 + 6 Cytochrome c3+ ⇌ 8 H+ + Nitrite + 6 Cytochrome c2+ | cytosol | 1.7.2.2 | CFNIH1_RS07920 | -
rxn00568_c0: ammonium-hydroxide:NADP+ oxidoreductase | 3 NADH + 5 H+ + Nitrite → 2 H2O + 3 NAD + NH3 | cytosol | 1.6.6.-, 1.7.1.15, 1.7.1.4 | CFNIH1_RS04505 and CFNIH1_RS04510 | -
rxn00569_c0: Nitrite reductase (NAD(P)H) | 3 NADPH + 5 H+ + Nitrite → 2 H2O + 3 NADP + NH3 | cytosol | 1.7.1.4 | CFNIH1_RS04505 or CFNIH1_RS04510 | -

Genes: CFNIH1_RS04505, CFNIH1_RS04510, CFNIH1_RS10200, CFNIH1_RS00170, CFNIH1_RS03465, CFNIH1_RS23775, CFNIH1_RS07920